AGORA 1.03 Bacillus flexus 27Col1.1E: Cell wall biosynthesis
Organism: Bacillus flexus 27Col1.1E
64 reactions and 36 genes.

1. R07384 (CDPEAS)
   CMP + 2 H+ + Plasmenylethanolamine <-> 1-Alkenyl-2-acylglycerol + CDP-ethanolamine(1-)  (cytosol)
   Genes: g.209156.CDS.1017

2. CDP-glycerol polyglycerophosphate glycerophosphotransferase (CDPGLYCGPT)
   N-Acetyl-beta-D-mannosaminyl-1,4-N-acetyl-D- glucosaminyldiphosphoundecaprenol + 45 CDPglycerol <-> 45 CMP + 45 H+ + Prenol-45n teichoic acid  (cytosol)
   Genes: unknown gene

3. D-alanine-polyphosphoribitol ligase (ALAPGPL)
   45 D-alanine + 45 ATP + Prenol-45n teichoic acid -> 45 AMP + 45 H2O + 45 Diphosphate + Prenol-45n teichoic acid-alanine substituted  (cytosol)
   Genes: unknown gene

4. Teichoic acid D-alanine substituted export (TECAAE)
   Peptidoglycan polymer (n-1 subunits) + Prenol-45n teichoic acid-alanine substituted <-> glycerol teichoic acid (n=45), linked, D-ala substituted + Undecaprenyl phosphate  (cytosol)
   Genes: g.209156.CDS.420 and g.209156.CDS.186

5. UDP-N-acetylglucosamine:undecaprenylphosphate N-acetylglucosamine -1-phosphate transferase (ACGAMT)
   UDP-N-acetyl-alpha-D-glucosamine(2-) + Undecaprenyl phosphate -> UMP + Undecaprenyl diphospho N-acetyl-glucosamine  (cytosol)
   Genes: g.209156.CDS.805

6. Minor teichoic acid synthesis (n=30) (TECA4S)
   H2O + 30 UDP-N-acetyl-D-galactosamine(2-) + 30 UDPglucose <-> minor teichoic acid (acetylgalactosamine glucose phosphate, n=30) + 30 UDP + 30 UMP  (cytosol)
   Genes: unknown gene

7. phospho-N-acetylmuramoyl-pentapeptide-transferase (gamma-glutamate) (PAPPT2), EC 2.7.8.13
   UDP-N-acetylmuramoyl-L-alanyl-gamma-D-glutamyl-L-lysyl-D-alanyl-D-alanine + Undecaprenyl phosphate -> Undecaprenyl-diphospho-N-acetylmuramoyl-L-alanyl-gamma-D-glutamyl-L-lysyl-D-alanyl-D-alanine + UMP  (cytosol)
   Genes: g.209156.CDS.1017

8. UDP-N-acetylglucosamine-N-acetylmuramyl-(pentapeptide)pyrophosphoryl-undecaprenol N-acetylglucosamine transferase (UAGPT2), EC 2.4.1.227
   Undecaprenyl-diphospho-N-acetylmuramoyl-L-alanyl-gamma-D-glutamyl-L-lysyl-D-alanyl-D-alanine + UDP-N-acetyl-alpha-D-glucosamine(2-) -> H+ + Undecaprenyl-diphospho-N-acetylmuramoyl-(N-acetylglucosamine)-L-alanyl-gamma-D-glutamyl-L-lysyl-D-alanyl-D-alanine + UDP  (cytosol)
   Genes: g.209156.CDS.3114

9. glutamine synthetase (uaaGgla) (GLNSP2), EC 6.3.1.2, 6.3.5.-
   ATP + Ammonium + Undecaprenyl-diphospho-N-acetylmuramoyl-(N-acetylglucosamine)-L-alanyl-gamma-D-glutamyl-L-lysyl-D-alanyl-D-alanine -> ADP + H+ + phosphate + Undecaprenyl-diphospho-N-acetylmuramoyl-(N-acetylglucosamine)-L-alanyl-D-isoglutaminyl-L-lysyl-D-alanyl-D-alanine  (cytosol)
   Genes: g.209156.CDS.1635

10. phospho-N-acetylmuramoyl-pentapeptide-transferase (meso-2,6-diaminopimelate) (PAPPT3), EC 2.7.8.13
   Undecaprenyl phosphate + UDP-N-acetylmuramoyl-L-alanyl-D-glutamyl-meso-2,6-diaminopimeloyl-D-alanyl-D-alanine -> Undecaprenyl-diphospho-N-acetylmuramoyl-L-alanyl-D-glutamyl-meso-2,6-diaminopimeloyl-D-alanyl-D-alanine + UMP  (cytosol)
   Genes: g.209156.CDS.1017

11. UDP-N-acetylglucosamine-N-acetylmuramyl-(pentapeptide)pyrophosphoryl-undecaprenol N-acetylglucosamine transferase (UAGPT3), EC 2.4.1.227
   UDP-N-acetyl-alpha-D-glucosamine(2-) + Undecaprenyl-diphospho-N-acetylmuramoyl-L-alanyl-D-glutamyl-meso-2,6-diaminopimeloyl-D-alanyl-D-alanine -> H+ + Undecaprenyl-diphospho-N-acetylmuramoyl-(N-acetylglucosamine)-L-ala-D-glu-meso-2,6-diaminopimeloyl-D-ala-D-ala + UDP  (cytosol)
   Genes: g.209156.CDS.3114

12. glutamine synthetase (uaagmda) (GLNSP3), EC 6.3.1.2
   ATP + Ammonium + Undecaprenyl-diphospho-N-acetylmuramoyl-(N-acetylglucosamine)-L-ala-D-glu-meso-2,6-diaminopimeloyl-D-ala-D-ala -> ADP + H+ + phosphate + Undecaprenyl-diphospho-N-acetylmuramoyl-(N-acetylglucosamine)-L-alanyl-D-glutaminyl-meso-2,6-diaminopimeloyl-D-alanyl-D-alanine  (cytosol)
   Genes: g.209156.CDS.1635

13. Peptidoglycan subunit synthesis (PEPGLY)
   Peptidoglycan polymer (n-1 subunits) + H+ + Undecaprenyl-diphospho-N-acetylmuramoyl-(N-acetylglucosamine)-L-ala-D-glu-meso-2,6-diaminopimeloyl-D-ala-D-ala -> Peptidoglycan polymer (n subunits) + CO2 + Undecaprenyl diphosphate  (cytosol)
   Genes: g.209156.CDS.4102 or g.209156.CDS.3648 or g.209156.CDS.727 or g.209156.CDS.3110

14. undecaprenyl-diphosphatase (UDCPDP)
   H2O + Undecaprenyl diphosphate -> H+ + phosphate + Undecaprenyl phosphate  (cytosol)
   Genes: g.209156.CDS.5590 or g.209156.CDS.2261

15. Teichoic acid glucose substituted export (TECAGE)
   Peptidoglycan polymer (n-1 subunits) + Prenol-45n teichoic acid-glucose substituted <-> glycerol teichoic acid (n=45), linked, glucose substituted + Undecaprenyl phosphate  (cytosol)
   Genes: g.209156.CDS.420 and g.209156.CDS.186

16. Teichoic acid unsubstituted export (TECAUE)
   Peptidoglycan polymer (n-1 subunits) + Prenol-45n teichoic acid <-> glycerol teichoic acid (n=45), linked, unsubstituted + Undecaprenyl phosphate  (cytosol)
   Genes: g.209156.CDS.420 and g.209156.CDS.186

17. Polyglycerol-phosphate alpha-glucosyltransferase (PGPGT)
   Prenol-45n teichoic acid + 45 UDPglucose <-> 45 H+ + Prenol-45n teichoic acid-glucose substituted + 45 UDP  (cytosol)
   Genes: unknown gene

18. Ethanolamine ammonia-lyase (ETHAAL), EC 4.3.1.7
   Ethanolamine -> acetaldehyde + Ammonium  (cytosol)
   Genes: g.209156.CDS.3213 or g.209156.CDS.3021 or g.209156.CDS.5391

19. Ethanolamine phosphorylase (ETHAP)
   Ethanolamine + phosphate -> (2-Aminoethyl)phosphonate + Hydrogen peroxide  (cytosol)
   Genes: g.209156.CDS.4523

20. glucosamine-1-phosphate N-acetyltransferase (G1PACT), EC 2.3.1.157, 2.3.1.4
   Acetyl-CoA + D-Glucosamine 1-phosphate -> N-Acetyl-D-glucosamine 1-phosphate + CoA + H+  (cytosol)
   Genes: g.209156.CDS.5027 and g.209156.CDS.5027

21. glutamine synthetase (uaaAgld) (GLNSP1), EC 6.3.1.2
   ATP + Ammonium + Undecaprenyl-diphospho-N-acetylmuramoyl-(N-acetylglucosamine)-L-alanyl-D-glutamyl-L-lysyl-D-alanyl-D-alanine -> ADP + H+ + phosphate + Undecaprenyl-diphospho-N-acetylmuramoyl-(N-acetylglucosamine)-L-alanyl-D-glutaminyl-L-lysyl-D-alanyl-D-alanine  (cytosol)
   Genes: g.209156.CDS.1635

22. Hexadecanoyl(palmitoyl)-glycerol-3-phosphate O-acyltransferase (HDG3PACT)
   Glycerol 3-phosphate + fa6coa,Iso-C16:0 CoA Isohexadecanoyl-CoA <-> 1-hexadecanoyl-sn-glycerol 3-phosphate + CoA  (cytosol)
   Genes: (g.209156.CDS.1962 or g.209156.CDS.1838) and (g.209156.CDS.3464 or g.209156.CDS.3537)

23. isoheptadecanoyl-UDP-glucosyltransferase (monoglucosyl) (IHDUDPMG)
   1,2-Diisoheptadecanoyl-sn-glycerol + UDPglucose <-> H+ + Monoglucosyl-1,2 diisoheptadecanoylglycerol + UDP  (cytosol)
   Genes: g.209156.CDS.742 or g.209156.CDS.3001 or g.209156.CDS.4906

24. isoheptadecanoyl-UDP-glucosyltransferase (diglucosyl) (IHDUDPG)
   Monoglucosyl-1,2 diisoheptadecanoylglycerol + UDPglucose <-> Diglucosyl-1,2 diisoheptadecanoylglycerol + H+ + UDP  (cytosol)
   Genes: g.209156.CDS.3001 or g.209156.CDS.4906 or g.209156.CDS.742

25. isoheptadecanoyl-lipoteichoic acid synthesis (n=24), linked, unsubstituted (TECA1SI17)
   24 CDPglycerol + Diglucosyl-1,2 diisoheptadecanoylglycerol <-> 24 CMP + 24 H+ + Isoheptadecanoyllipoteichoic acid (n=24), linked, unsubstituted  (cytosol)
   Genes: unknown gene

26. Isoheptadecanoyl-lipoteichoic acid synthesis n=24 linked glucose substituted (TECA2SI17)
   Isoheptadecanoyllipoteichoic acid (n=24), linked, unsubstituted + 24 UDPglucose <-> 24 H+ + Isoheptadecanoyllipoteichoic acid (n=24), linked, glucose substituted + 24 UDP  (cytosol)
   Genes: unknown gene

27. Isoheptadecanoyl-lipoteichoic acid synthesis n=24 unlinked D-alanine substituted (TECA3SI17)
   24 D-alanine + 24 ATP + Isoheptadecanoyllipoteichoic acid (n=24), linked, unsubstituted -> 24 AMP + 24 H2O + Isoheptadecanoyllipoteichoic acid (n=24), linked, D-alanine substituted + 24 Diphosphate  (cytosol)
   Genes: unknown gene

28. isoheptadecanoyl-lipoteichoic acid synthesis (n=24), linked, N-acetylglucosamine substituted (TECA5SI17)
   Isoheptadecanoyllipoteichoic acid (n=24), linked, unsubstituted + 24 UDP-N-acetyl-alpha-D-glucosamine(2-) <-> 24 H+ + Isoheptadecanoyllipoteichoic acid (n=24), linked, N-acetyl-D-glucosamine + 24 UDP  (cytosol)
   Genes: g.209156.CDS.805

29. isopentadecanoyl-UDP-glucosyltransferase (monoglucosyl) (IPDUDPMG)
   1,2-Diisopentadecanoyl-sn-glycerol + UDPglucose <-> H+ + Monoglucosyl-1,2 diisopentadecanoylglycerol + UDP  (cytosol)
   Genes: g.209156.CDS.3001 or g.209156.CDS.4906 or g.209156.CDS.742

30. isopentadecanoyl-UDP-glucosyltransferase (diglucosyl) (IPDUDPG)
   Monoglucosyl-1,2 diisopentadecanoylglycerol + UDPglucose <-> Diglucosyl-1,2 diisopentadecanoylglycerol + H+ + UDP  (cytosol)
   Genes: g.209156.CDS.742 or g.209156.CDS.3001 or g.209156.CDS.4906

31. isotetradecanoyl-UDP-glucosyltransferase (monoglucosyl) (ITDUDPMG)
   1,2-Diisotetradecanoyl-sn-glycerol + UDPglucose <-> H+ + Monoglucosyl-1,2 diisotetradecanoylglycerol + UDP  (cytosol)
   Genes: g.209156.CDS.742 or g.209156.CDS.3001 or g.209156.CDS.4906

32. isotetradecanoyl-UDP-glucosyltransferase (diglucosyl) (ITDUDPG)
   Monoglucosyl-1,2 diisotetradecanoylglycerol + UDPglucose <-> Diglucosyl-1,2 diisotetradecanoylglycerol + H+ + UDP  (cytosol)
   Genes: g.209156.CDS.4906 or g.209156.CDS.3001 or g.209156.CDS.742

33. isohexadecanoyl-UDP-glucosyltransferase (monoglucosyl) (IXDUDPMG)
   1,2-Diisohexadecanoyl-sn-glycerol + UDPglucose <-> H+ + Monoglucosyl-1,2 diisohexadecanoylglycerol + UDP  (cytosol)
   Genes: g.209156.CDS.4906 or g.209156.CDS.3001 or g.209156.CDS.742

34. isohexadecanoyl-UDP-glucosyltransferase (diglucosyl) (IXDUDPG)
   Monoglucosyl-1,2 diisohexadecanoylglycerol + UDPglucose <-> Diglucosyl-1,2 diisohexadecanoylglycerol + H+ + UDP  (cytosol)
   Genes: g.209156.CDS.4906 or g.209156.CDS.3001 or g.209156.CDS.742

35. Myristoyl-UDP-glucosyltransferase monoglucosyl (MUDPMGT)
   1,2-Diacyl-sn-glycerol (ditetradecanoyl, n-C14:0) + UDPglucose <-> H+ + Monoglucosyl-1,2 dimyristoylglycerol + UDP  (cytosol)
   Genes: g.209156.CDS.742 or g.209156.CDS.3001 or g.209156.CDS.4906

36. Myristoyl-UDP-glucosyltransferase diglucosyl (MUDPDGT)
   Monoglucosyl-1,2 dimyristoylglycerol + UDPglucose <-> Diglucosyl-1,2 dimyristoylglycerol + H+ + UDP  (cytosol)
   Genes: g.209156.CDS.742 or g.209156.CDS.3001 or g.209156.CDS.4906

37. phosphoglucosamine mutase (PGAMT), EC 5.4.2.10
   D-Glucosamine 1-phosphate <-> D-Glucosamine 6-phosphate  (cytosol)
   Genes: g.209156.CDS.5355

38. Palmitoyl-UDP-glucosyltransferase monoglucosyl (PUDPMGT)
   1,2-Diacyl-sn-glycerol (dihexadecanoyl, n-C16:0) + UDPglucose <-> H+ + Monoglucosyl-1,2 dipalmitoylglycerol + UDP  (cytosol)
   Genes: g.209156.CDS.742 or g.209156.CDS.3001 or g.209156.CDS.4906

39. Palmitoyl-UDP-glucosyltransferase diglucosyl (PUDPDGT)
   Monoglucosyl-1,2 dipalmitoylglycerol + UDPglucose <-> Diglucosyl-1,2 dipalmitoylglycerol + H+ + UDP  (cytosol)
   Genes: g.209156.CDS.742 or g.209156.CDS.4906 or g.209156.CDS.3001

40. Stearoyl-glycerol-3-phosphate O-acyltransferase (SGAT)
   Glycerol 3-phosphate + Stearoyl-CoA (n-C18:0CoA) -> 1-octadecanoyl-sn-glycerol 3-phosphate + CoA  (cytosol)
   Genes: (g.209156.CDS.3464 or g.209156.CDS.3537) and (g.209156.CDS.1838 or g.209156.CDS.1962)

41. Stearoyl-UDP-glucosyltransferase monoglucosyl (SUDPMGT)
   1,2-Diacyl-sn-glycerol (dioctadecanoyl, n-C18:0) + UDPglucose -> H+ + Monoglucosyl-1,2 distearoylglycerol + UDP  (cytosol)
   Genes: g.209156.CDS.742 or g.209156.CDS.3001 or g.209156.CDS.4906

42. Stearoyl-UDP-glucosyltransferase diglucosyl (SUDPDGT)
   Monoglucosyl-1,2 distearoylglycerol + UDPglucose -> Diglucosyl-1,2 distearoylglycerol + H+ + UDP  (cytosol)
   Genes: g.209156.CDS.742 or g.209156.CDS.4906 or g.209156.CDS.3001

43. stearoyl-lipoteichoic acid synthesis (n=24), linked, unsubstituted (TECA1S180)
   24 CDPglycerol + Diglucosyl-1,2 distearoylglycerol <-> 24 CMP + 24 H+ + Stearoyllipoteichoic acid (n=24), linked, unsubstituted  (cytosol)
   Genes: unknown gene

44. Stearoyl-lipoteichoic acsd synthesis n=24 linked glucose substituted (TECA2S180)
   Stearoyllipoteichoic acid (n=24), linked, unsubstituted + 24 UDPglucose <-> 24 H+ + Stearoyllipoteichoic acid (n=24), linked, glucose substituted + 24 UDP  (cytosol)
   Genes: unknown gene

45. Stearoyl-lipoteichoic acid synthesis n=24 unlinked D-alanine substituted (TECA3S180)
   24 D-alanine + 24 ATP + Stearoyllipoteichoic acid (n=24), linked, unsubstituted -> 24 AMP + 24 H2O + 24 Diphosphate + Stearoyllipoteichoic acid (n=24), linked, D-alanine substituted  (cytosol)
   Genes: unknown gene

46. stearoyl-lipoteichoic acid synthesis (n=24), linked, N-acetylglucosamine substituted (TECA5S180)
   Stearoyllipoteichoic acid (n=24), linked, unsubstituted + 24 UDP-N-acetyl-alpha-D-glucosamine(2-) <-> 24 H+ + Stearoyllipoteichoic acid (n=24), linked, N-acetyl-D-glucosamine + 24 UDP  (cytosol)
   Genes: g.209156.CDS.805

47. Tetradecanoyl-CoA(myristoyl)-glycerol-3-phosphate O-acyltransferase (TDG3PACT)
   Glycerol 3-phosphate + Tetradecanoyl-CoA (n-C14:0CoA) <-> 1-tetradecanoyl-sn-glycerol 3-phosphate + CoA  (cytosol)
   Genes: (g.209156.CDS.3464 or g.209156.CDS.3537) and (g.209156.CDS.1962 or g.209156.CDS.1838)

48. anteisoheptadecanoyl-lipoteichoic acid synthesis (n=24), linked, unsubstituted (TECA1SAI17)
   24 CDPglycerol + Diglucosyl-1,2 dianteisoheptadecanoylglycerol <-> Anteisoheptadecanoyllipoteichoic acid (n=24), linked, unsubstituted + 24 CMP + 24 H+  (cytosol)
   Genes: unknown gene

49. Anteisoheptadecanoyl-lipoteichoic acid synthesis n=24 linked glucose substituted (TECA2SAI17)
   Anteisoheptadecanoyllipoteichoic acid (n=24), linked, unsubstituted + 24 UDPglucose <-> Anteisoheptadecanoyllipoteichoic acid (n=24), linked, glucose substituted + 24 H+ + 24 UDP  (cytosol)
   Genes: unknown gene

50. Anteisoheptadecanoyl-lipoteichoic acid synthesis n=24 unlinked D-alanine substituted (TECA3SAI17)
   Anteisoheptadecanoyllipoteichoic acid (n=24), linked, unsubstituted + 24 D-alanine + 24 ATP -> Anteisoheptadecanoyllipoteichoic acid (n=24), linked, D-alanine substituted + 24 AMP + 24 H2O + 24 Diphosphate  (cytosol)
   Genes: unknown gene

51. anteisoheptadecanoyl-lipoteichoic acid synthesis (n=24), linked, N-acetylglucosamine substituted (TECA5SAI17)
   Anteisoheptadecanoyllipoteichoic acid (n=24), linked, unsubstituted + 24 UDP-N-acetyl-alpha-D-glucosamine(2-) <-> Anteisoheptadecanoyllipoteichoic acid (n=24), linked, N-acetyl-D-glucosamine + 24 H+ + 24 UDP  (cytosol)
   Genes: g.209156.CDS.805

52. myristoyl-lipoteichoic acid synthesis (n=24), linked, N-acetylglucosamine substituted (TECA5S140)
   Myristoyllipoteichoic acid (n=24), linked, unsubstituted + 24 UDP-N-acetyl-alpha-D-glucosamine(2-) <-> 24 H+ + Myristoyllipoteichoic acid (n=24), linked, N-acetyl-D-glucosamine + 24 UDP  (cytosol)
   Genes: g.209156.CDS.805

53. palmitoyl-lipoteichoic acid synthesis (n=24), linked, N-acetylglucosamine substituted (TECA5S160)
   Palmitoyllipoteichoic acid (n=24), linked, unsubstituted + 24 UDP-N-acetyl-alpha-D-glucosamine(2-) <-> 24 H+ + Palmitoyllipoteichoic acid (n=24), linked, N-acetyl-D-glucosamine + 24 UDP  (cytosol)
   Genes: g.209156.CDS.805

54. anteisopentadecanoyl-lipoteichoic acid synthesis (n=24), linked, N-acetylglucosamine substituted (TECA5SAI15)
   Anteisopentadecanoyllipoteichoic acid (n=24), linked, unsubstituted + 24 UDP-N-acetyl-alpha-D-glucosamine(2-) <-> Anteisopentadecanoyllipoteichoic acid (n=24), linked, N-acetyl-D-glucosamine + 24 H+ + 24 UDP  (cytosol)
   Genes: g.209156.CDS.805

55. isotetradecanoyl-lipoteichoic acid synthesis (n=24), linked, N-acetylglucosamine substituted (TECA5SI14)
   Isotetradecanoyllipoteichoic acid (n=24), linked, unsubstituted + 24 UDP-N-acetyl-alpha-D-glucosamine(2-) <-> 24 H+ + Isotetradecanoyllipoteichoic acid (n=24), linked, N-acetyl-D-glucosamine + 24 UDP  (cytosol)
   Genes: g.209156.CDS.805

56. isopentadecanoyl-lipoteichoic acid synthesis (n=24), linked, N-acetylglucosamine substituted (TECA5SI15)
   Isopentadecanoyllipoteichoic acid (n=24), linked, unsubstituted + 24 UDP-N-acetyl-alpha-D-glucosamine(2-) <-> 24 H+ + Isopentadecanoyllipoteichoic acid (n=24), linked, N-acetyl-D-glucosamine + 24 UDP  (cytosol)
   Genes: g.209156.CDS.805

57. isohexadecanoyl-lipoteichoic acid synthesis (n=24), linked, N-acetylglucosamine substituted (TECA5SI16)
   Isohexadecanoyllipoteichoic acid (n=24), linked, unsubstituted + 24 UDP-N-acetyl-alpha-D-glucosamine(2-) <-> 24 H+ + Isohexadecanoyllipoteichoic acid (n=24), linked, N-acetyl-D-glucosamine + 24 UDP  (cytosol)
   Genes: g.209156.CDS.805

58. UDP-N-acetylenolpyruvoylglucosamine reductase (UAPGR), EC 1.3.1.98
   H+ + NADPH + UDP-N-acetyl-3-O-(1-carboxyvinyl)-D-glucosamine -> NADP+ + UDP-N-acetylmuramate  (cytosol)
   Genes: g.209156.CDS.1650

59. UDP-N-acetylmuramoyl-L-alanine synthetase (UAMAS), EC 6.3.2.8
   L-alanine + ATP + UDP-N-acetylmuramate -> ADP + H+ + phosphate + UDP-N-acetylmuramoyl-L-alanine  (cytosol)
   Genes: g.209156.CDS.2823

60. UDP-N-acetylmuramoyl-L-alanyl-D-glutamate synthetase (UAMAGS), EC 6.3.2.9
   ATP + D-Glutamate + UDP-N-acetylmuramoyl-L-alanine -> ADP + H+ + phosphate + UDP-N-acetylmuramoyl-L-alanyl-D-glutamate  (cytosol)
   Genes: g.209156.CDS.1157

61. UDP-N-acetylmuramoyl-L-alanyl-D-glutamyl-meso-2,6-diaminopimelate synthetase (UAAGDS), EC 6.3.2.13
   meso-2,6-Diaminoheptanedioate + ATP + UDP-N-acetylmuramoyl-L-alanyl-D-glutamate -> ADP + H+ + phosphate + UDP-N-acetylmuramoyl-L-alanyl-D-gamma-glutamyl-meso-2,6-diaminopimelate  (cytosol)
   Genes: g.209156.CDS.4905 or g.209156.CDS.1046

62. UDP-N-acetylmuramoyl-L-alanyl-D-glutamyl-meso-2,6-diaminopimeloyl-D-alanyl-D-alanine synthetase (UGMDDS), EC 6.3.2.10
   D-Alanyl-D-alanine + ATP + UDP-N-acetylmuramoyl-L-alanyl-D-gamma-glutamyl-meso-2,6-diaminopimelate -> ADP + H+ + phosphate + UDP-N-acetylmuramoyl-L-alanyl-D-glutamyl-meso-2,6-diaminopimeloyl-D-alanyl-D-alanine  (cytosol)
   Genes: g.209156.CDS.1928 or g.209156.CDS.5082

63. Undecaprenyl diphosphate synthase (UDCPDPS), EC 2.5.1, 2.5.1.31, 2.5.1.
   Farnesyl diphosphate + 8 Isopentenyl diphosphate -> 8 Diphosphate + Undecaprenyl diphosphate  (cytosol)
   Genes: unknown gene

64. URFGTT, EC 2.1.1.163, 2.1.1.201
   2-Octaprenyl-6-methoxy-1,4-benzoquinone + S-Adenosyl-L-methionine -> 2-Octaprenyl-3-methyl-6-methoxy-1,4-benzoquinone + S-Adenosyl-L-homocysteine + H+  (cytosol)
   Genes: g.209156.CDS.1637 or g.209156.CDS.1173 or g.209156.CDS.2747 or g.209156.CDS.5300

Genes: g.209156.CDS.805, g.209156.CDS.1017, g.209156.CDS.3213, g.209156.CDS.3021, g.209156.CDS.5391, g.209156.CDS.4523, g.209156.CDS.5027, g.209156.CDS.1635, g.209156.CDS.1962, g.209156.CDS.1838, g.209156.CDS.3464, g.209156.CDS.3537, g.209156.CDS.3001, g.209156.CDS.4906, g.209156.CDS.742, g.209156.CDS.4102, g.209156.CDS.3648, g.209156.CDS.727, g.209156.CDS.3110, g.209156.CDS.5355, g.209156.CDS.420, g.209156.CDS.186, g.209156.CDS.4905, g.209156.CDS.1046, g.209156.CDS.3114, g.209156.CDS.1157, g.209156.CDS.2823, g.209156.CDS.1650, g.209156.CDS.5590, g.209156.CDS.2261, g.209156.CDS.1928, g.209156.CDS.5082, g.209156.CDS.1637, g.209156.CDS.1173, g.209156.CDS.2747, g.209156.CDS.5300